One subsystem of Bordetella_SEED_model (cristalzucsd/Achromobacter_xylosoxidans), a genome-scale metabolic model of Achromobacter: 4 reactions and 7 genes.
The model file names no subsystems; reactions are grouped by the subsystem or pathway that their identifiers have in BiGG, VMH, KEGG or MetaCyc, so a group may be only a fragment of its pathway.

1. 4 glutathionyl cyclophosphamide hydrolase, EC 2.5.1.18
   GSH + Aldophosphamide <=> H2O + 4-Glutathionyl cyclophosphamide  (cytosol_0)
   Genes: fig or 222.273.peg.4019
   Note: PROTEIN_ASSOCIATION:fig|222.273.peg.4019

2. 4 hydroxy 5 phenyltetrahydro 1 3 oxazin 2 one NAD plus oxidoreductase, EC 1.1.1.1
   NAD + 4-Hydroxy-5-phenyltetrahydro-1,3-oxazin-2-one <=> H+ + NADH + 5-Phenyl-1,3-oxazinane-2,4-dione  (cytosol_0)
   Genes: fig or 222.273.peg.6042 or fig or 222.273.peg.4225 or fig or 222.273.peg.3134 or fig or 222.273.peg.4820 or fig or 222.273.peg.2360
   Note: PROTEIN_ASSOCIATION:(fig|222.273.peg.6042 or fig|222.273.peg.4225 or fig|222.273.peg.3134 or fig|222.273.peg.4820 or fig|222.273.peg.2360)

3. alcophosphamide NAD plus oxidoreductase, EC 1.1.1.1
   H+ + NADH + Aldophosphamide <=> NAD + Alcophosphamide  (cytosol_0)
   Genes: fig or 222.273.peg.6042 or fig or 222.273.peg.4225 or fig or 222.273.peg.3134 or fig or 222.273.peg.4820 or fig or 222.273.peg.2360
   Note: PROTEIN_ASSOCIATION:(fig|222.273.peg.6042 or fig|222.273.peg.4225 or fig|222.273.peg.3134 or fig|222.273.peg.4820 or fig|222.273.peg.2360)

4. 2 phenyl 1 3 propanediol monocarbamate NAD plus oxidoreductase, EC 1.1.1.1
   NAD + 2-Phenyl-1,3-propanediol monocarbamate <=> H+ + NADH + 3-Carbamoyl-2-phenylpropionaldehyde  (cytosol_0)
   Genes: fig or 222.273.peg.2360 or fig or 222.273.peg.4820 or fig or 222.273.peg.6042 or fig or 222.273.peg.4225 or fig or 222.273.peg.3134
   Note: PROTEIN_ASSOCIATION:(fig|222.273.peg.2360 or fig|222.273.peg.4820 or fig|222.273.peg.6042 or fig|222.273.peg.4225 or fig|222.273.peg.3134)

Subsystem: Drug metabolism - cytochrome P450